One subsystem of Path2Models BMID000000140535, a genome-scale metabolic model of Thermotoga maritima (strain ATCC 43589 / MSB8 / DSM 3109 / JCM 10099): 80 reactions and 82 genes.
The model assigns no subsystems; reactions are grouped by the KEGG pathway of their KEGG reaction, so a group may be only a fragment of its pathway. Arrows are two-way because the pipeline did not curate directions.

1. ATP:pyruvate 2-O-phosphotransferase, EC 2.7.1.40
   pyruvate + ATP ⇌ H(+) + ADP + phosphoenolpyruvate  (intracellular)
   Genes: TM0208 or MetaCyc_GC6P_221_MONOMER

2. GTP:pyruvate 2-O-phosphotransferase, EC 2.7.1.40
   H(+) + pyruvate + GTP ⇌ H(+) + GDP(2-) + phosphoenolpyruvate  (intracellular)
   Genes: TM0208

3. 2'-Deoxyguanosine 5'-diphosphate:oxidized-thioredoxin 2'-oxidoreductase, EC 1.17.4.1
   thioredoxin + GDP(2-) ⇌ thioredoxin disulfide + H2O + dGDP  (intracellular)
   Genes: TM0118

4. ATP:dGMP phosphotransferase, EC 2.7.4.12, 2.7.4.8
   dGDP + ADP ⇌ ATP + dGMP(2-)  (intracellular)
   Genes: TM1689

5. 2'-Deoxyguanosine 5'-monophosphate phosphohydrolase, EC 3.1.3.2, 3.1.3.31, 3.1.3.5, 3.1.3.6, 3.6.1.11
   H2O + dGMP(2-) ⇌ 2'-deoxyguanosine + phosphate  (intracellular)
   Genes: TM1662 or TM1878

6. Deoxyguanosine:orthophosphate ribosyltransferase, EC 2.4.2.1, 2.4.2.4
   guanine + 2-deoxy-alpha-D-ribose 1-phosphate(2-) ⇌ 2'-deoxyguanosine + phosphate  (intracellular)
   Genes: TM1596 or TM1737

7. ATP:deoxyguanosine 5'-phosphotransferase, EC 2.7.1.113, 2.7.1.74
   H(+) + dGMP(2-) + ADP ⇌ ATP + 2'-deoxyguanosine  (intracellular)
   Genes: TM1662 or TM1878

8. 2'-Deoxyguanosine 5'-triphosphate diphosphohydrolase, EC 3.5.4.25, 3.6.1.-, 3.6.1.19, 3.6.1.23, 3.6.1.55, 3.6.1.56
   H2O + dGTP(3-) ⇌ H(+) + diphosphate(3-) + dGMP(2-)  (intracellular)
   Genes: TM0159 or TM0360 or TM0913

9. 5-phosphoribosylamine:diphosphate phospho-alpha-D-ribosyltransferase (glutamate-amidating), EC 2.4.2.14
   H2O + L-glutamine zwitterion + 5-phosphoribosyl diphosphate ⇌ diphosphate(3-) + 5-phosphonato-D-ribosylaminium(1-) + L-glutamate  (intracellular)
   Genes: TM1247 or MetaCyc_GC6P_1278_MONOMER

10. Xanthosine-5'-phosphate:L-glutamine amido-ligase (AMP-forming), EC 6.3.4.1, 6.3.5.2
   H2O + 5'-xanthylate(2-) + ATP + L-glutamine zwitterion ⇌ 2 H(+) + diphosphate(3-) + GMP(3-) + AMP + L-glutamate  (intracellular)
   Genes: TM1820 or MetaCyc_GC6P_141_MONOMER or MetaCyc_GC6P_492_MONOMER or MetaCyc_GC6P_1871_MONOMER

11. 5'-Phosphoribosylformylglycinamide:L-glutamine amido-ligase (ADP-forming), EC 6.3.5.3
   H2O + ATP + L-glutamine zwitterion + N(2)-formyl-N(1)-(5-phospho-D-ribosyl)glycinamide(2-) ⇌ H(+) + 2-(Formamido)-N1-(5-prime-phosphoribosyl)acetamidine + ADP + L-glutamate + phosphate  (intracellular)
   Genes: TM1244 or TM1245 or TM1246 or MetaCyc_GC6P_1276_MONOMER or MetaCyc_GC6P_1277_MONOMER

12. 2-(Formamido)-N1-(5-phosphoribosyl)acetamidine cyclo-ligase (ADP-forming), EC 6.3.3.1
   H(+) + ATP + 2-(Formamido)-N1-(5-prime-phosphoribosyl)acetamidine ⇌ H(+) + 5-amino-1-(5-phosphonato-D-ribosyl)imidazol-3-ium + ADP + phosphate  (intracellular)
   Genes: TM1251 or MetaCyc_GC6P_1282_MONOMER

13. 5-amino-1-(5-phospho-D-ribosyl)imidazole:carbon-dioxide ligase (ADP-forming), EC 6.3.4.18
   2 H(+) + 5-carboxylatoamino-1-(5-O-phosphonato-D-ribosyl)imidazole(3-) + ADP + phosphate ⇌ ATP + 5-amino-1-(5-phosphonato-D-ribosyl)imidazol-3-ium + bicarbonate  (intracellular)
   Genes: TM0447 or MetaCyc_GC6P_462_MONOMER

14. 1-(5-phospho-D-ribosyl)-5-amino-4-imidazolecarboxylate carboxy-lyase, EC 4.1.1.21
   2 H(+) + 5-amino-1-(5-phosphonato-D-ribosyl)imidazole-4-carboxylate ⇌ CO(2) + 5-amino-1-(5-phosphonato-D-ribosyl)imidazol-3-ium  (intracellular)
   Genes: MetaCyc_GC6P_461_MONOMER or MetaCyc_GC6P_995_MONOMER or MetaCyc_GC6P_462_MONOMER

15. ATP:carbamate phosphotransferase, EC 2.7.2.2
   2 H(+) + carbamoyl phosphate(2-) + ADP ⇌ CO(2) + NH4(+) + ATP  (intracellular)

16. Xanthosine-5'-phosphate:ammonia ligase (AMP-forming), EC 6.3.4.1, 6.3.5.2
   2 H(+) + diphosphate(3-) + GMP(3-) + AMP ⇌ NH4(+) + 5'-xanthylate(2-) + ATP  (intracellular)
   Genes: TM1820 or MetaCyc_GC6P_1871_MONOMER

17. Deoxyadenosine aminohydrolase, EC 3.5.4.17, 3.5.4.4
   H(+) + H2O + 2'-deoxyadenosine ⇌ NH4(+) + 2'-deoxyinosine  (intracellular)

18. Deoxyinosine:orthophosphate ribosyltransferase, EC 2.4.2.1, 2.4.2.4
   hypoxanthine + 2-deoxy-alpha-D-ribose 1-phosphate(2-) ⇌ phosphate + 2'-deoxyinosine  (intracellular)
   Genes: TM1596 or TM1737

19. Adenosine aminohydrolase, EC 3.5.4.4
   H(+) + H2O + adenosine ⇌ NH4(+) + inosine  (intracellular)

20. Inosine 5'-monophosphate phosphohydrolase, EC 3.1.3.1, 3.1.3.31, 3.1.3.5
   inosine + phosphate ⇌ IMP(2-) + H2O  (intracellular)
   Genes: TM1662 or TM1878

21. IMP:L-aspartate ligase (GDP-forming), EC 6.3.4.4
   H(+) + IMP(2-) + L-aspartate(1-) + GTP ⇌ 2 H(+) + GDP(2-) + N(6)-(1,2-dicarboxylatoethyl)-AMP(4-) + phosphate  (intracellular)
   Genes: TM1096 or MetaCyc_GC6P_1125_MONOMER

22. N6-(1,2-dicarboxyethyl)AMP AMP-lyase (fumarate-forming), EC 4.3.2.2
   AMP + fumarate(2-) ⇌ N(6)-(1,2-dicarboxylatoethyl)-AMP(4-)  (intracellular)
   Genes: TM1095 or MetaCyc_GC6P_1124_MONOMER

23. ATP:GMP phosphotransferase, EC 2.7.4.8
   H(+) + GMP(3-) + ATP ⇌ GDP(2-) + ADP  (intracellular)
   Genes: TM1689 or MetaCyc_GC6P_1737_MONOMER

24. polyribonucleotide:phosphate guanylyltransferase, EC 2.7.7.8
   A 3'-phosphopolynucleotide + phosphate ⇌ GDP(2-) + A 3'-phosphopolynucleotide  (intracellular)
   Genes: TM1345

25. polyribonucleotide:phosphate adenylyltransferase, EC 2.7.7.8
   A 3'-phosphopolynucleotide + phosphate ⇌ A 3'-phosphopolynucleotide + ADP  (intracellular)
   Genes: TM1345

26. ATP:polynucleotide adenylyltransferase, EC 2.7.7.19, 2.7.7.48, 2.7.7.6
   ATP + A 3'-phosphopolynucleotide ⇌ diphosphate(3-) + A 3'-phosphopolynucleotide  (intracellular)
   Genes: TM0458 or TM0459 or TM1472 or TM1688

27. GTP:RNA guanylyltransferase (DNA-directed), EC 2.7.7.48, 2.7.7.6
   A 3'-phosphopolynucleotide + GTP ⇌ diphosphate(3-) + A 3'-phosphopolynucleotide  (intracellular)
   Genes: TM0458 or TM0459 or TM1472 or TM1688

28. Deoxyadenosine 5'-triphosphate:DNA deoxynucleotidyltransferase (DNA-directed), EC 2.7.7.7
   diphosphate(3-) + DNA ⇌ dATP + DNA  (intracellular)
   Genes: TM0181 or TM0262 or TM0461 or TM0496 or TM0576 or TM0686 or TM0771 or TM1619

29. 2'-Deoxyadenosine 5'-triphosphate:oxydized-thioredoxin 2'-oxidoreductase, EC 1.17.4.2
   thioredoxin + ATP ⇌ thioredoxin disulfide + H2O + dATP  (intracellular)
   Genes: TM0385

30. dATP:pyruvate 2-O-phosphotransferase, EC 2.7.1.40
   pyruvate + dATP ⇌ H(+) + dADP + phosphoenolpyruvate  (intracellular)
   Genes: TM0208

31. 2'-Deoxyadenosine 5'-diphosphate:oxidized-thioredoxin 2'-oxidoreductase, EC 1.17.4.1
   thioredoxin + ADP ⇌ thioredoxin disulfide + H2O + dADP  (intracellular)
   Genes: TM0118

32. ATP:dAMP phosphotransferase, EC 2.7.4.11, 2.7.4.3
   dADP + ADP ⇌ ATP + dAMP  (intracellular)
   Genes: TM1479

33. 2'-Deoxyadenosine 5'-monophosphate phosphohydrolase, EC 3.1.3.5
   H2O + dAMP ⇌ 2'-deoxyadenosine + phosphate  (intracellular)
   Genes: TM1662 or TM1878

34. Deoxyadenosine:orthophosphate ribosyltransferase, EC 2.4.2.1, 2.4.2.4
   adenine + 2-deoxy-alpha-D-ribose 1-phosphate(2-) ⇌ 2'-deoxyadenosine + phosphate  (intracellular)
   Genes: TM1596 or TM1737

35. ATP:deoxyadenosine 5'-phosphotransferase, EC 2.7.1.74, 2.7.1.76
   H(+) + dAMP + ADP ⇌ ATP + 2'-deoxyadenosine  (intracellular)
   Genes: TM1662 or TM1878

36. ATP:dADP phosphotransferase, EC 2.7.4.6
   ATP + dADP ⇌ dATP + ADP  (intracellular)
   Genes: TM0208

37. 2'-Deoxyguanosine 5'-triphosphate:oxydized-thioredoxin 2'-oxidoreductase, EC 1.17.4.2
   thioredoxin + GTP ⇌ thioredoxin disulfide + H2O + dGTP(3-)  (intracellular)
   Genes: TM0385

38. Deoxyguanosine 5'-triphosphate:DNA deoxynucleotidyltransferase (DNA-directed), EC 2.7.7.7
   diphosphate(3-) + DNA ⇌ dGTP(3-) + DNA  (intracellular)
   Genes: TM0181 or TM0262 or TM0461 or TM0496 or TM0576 or TM0686 or TM0771 or TM1619

39. dGTP:pyruvate 2-O-phosphotransferase, EC 2.7.1.40
   pyruvate + dGTP(3-) ⇌ H(+) + dGDP + phosphoenolpyruvate  (intracellular)
   Genes: TM0208

40. ATP:dGDP phosphotransferase, EC 2.7.4.6
   H(+) + ATP + dGDP ⇌ dGTP(3-) + ADP  (intracellular)
   Genes: TM0208

41. AMP:diphosphate phospho-D-ribosyltransferase, EC 2.4.2.7, 2.4.2.8
   adenine + 5-phosphoribosyl diphosphate ⇌ diphosphate(3-) + AMP  (intracellular)
   Genes: TM1384 or MetaCyc_GC6P_1419_MONOMER

42. IMP:diphosphate phospho-D-ribosyltransferase, EC 2.4.2.8
   hypoxanthine + 5-phosphoribosyl diphosphate ⇌ diphosphate(3-) + IMP(2-)  (intracellular)
   Genes: TM0206 or MetaCyc_GC6P_219_MONOMER

43. IMP:NAD+ oxidoreductase, EC 1.1.1.205
   H(+) + NADH(2-) + 5'-xanthylate(2-) ⇌ IMP(2-) + H2O + NAD(+)  (intracellular)
   Genes: TM1347 or MetaCyc_GC6P_1380_MONOMER or MetaCyc_GC6P_1387_MONOMER

44. Inosine 5'-triphosphate pyrophosphohydrolase, EC 3.6.1.-, 3.6.1.19, 3.6.1.8
   H2O + ITP(3-) ⇌ H(+) + diphosphate(3-) + IMP(2-)  (intracellular)
   Genes: TM0159 or TM0360 or TM0913

45. IMP 1,2-hydrolase (decyclizing), EC 2.1.2.3, 3.5.4.10
   IMP(2-) + H2O ⇌ 5-formamido-1-(5-phospho-D-ribosyl)imidazole-4-carboxamide(2-)  (intracellular)
   Genes: TM1249 or MetaCyc_GC6P_1280_MONOMER

46. 10-Formyltetrahydrofolate:5'-phosphoribosyl-5-amino-4-imidazolecarboxamide formyltransferase, EC 2.1.2.3
   10-formyltetrahydrofolate(2-) + 5-amino-1-(5-phospho-D-ribosyl)imidazole-4-carboxamide(2-) ⇌ 5-formamido-1-(5-phospho-D-ribosyl)imidazole-4-carboxamide(2-) + (6S)-5,6,7,8-tetrahydrofolate  (intracellular)
   Genes: TM1249 or TM1248 or TM1766 or MetaCyc_GC6P_1280_MONOMER

47. 5-formaminoimidazole-4-carboxamide-1-beta-D-ribofuranosyl 5'-monophosphate synthetase, EC 6.3.4.-
   ATP + 5-amino-1-(5-phospho-D-ribosyl)imidazole-4-carboxamide(2-) + formate ⇌ 5-formamido-1-(5-phospho-D-ribosyl)imidazole-4-carboxamide(2-) + ADP + phosphate  (intracellular)
   Genes: TM1249

48. 10-Formyltetrahydrofolate:5'-phosphoribosylglycinamide formyltransferase, EC 2.1.2.2
   H(+) + N(2)-formyl-N(1)-(5-phospho-D-ribosyl)glycinamide(2-) + (6S)-5,6,7,8-tetrahydrofolate ⇌ 10-formyltetrahydrofolate(2-) + N(1)-(5-phospho-D-ribosyl)glycinamide(1-)  (intracellular)
   Genes: TM1248 or TM1249 or TM1766 or MetaCyc_GC6P_1279_MONOMER

49. 5-Phospho-D-ribosylamine:glycine ligase (ADP-forming), EC 6.3.4.13
   H(+) + N(1)-(5-phospho-D-ribosyl)glycinamide(1-) + ADP + phosphate ⇌ glycine + ATP + 5-phosphonato-D-ribosylaminium(1-)  (intracellular)
   Genes: TM1250 or MetaCyc_GC6P_1281_MONOMER

50. 5-Formiminotetrahydrofolate:glycine N-formiminotransferase, EC 2.1.2.4
   glycine + 5-formimidoyltetrahydrofolate(2-) ⇌ N-formimidoylglycine zwitterion + (6S)-5,6,7,8-tetrahydrofolate  (intracellular)
   Genes: TM0843

51. 5'-Inosinate phosphoribohydrolase, EC 3.2.2.12
   hypoxanthine + D-ribose 5-phosphate ⇌ IMP(2-) + H2O  (intracellular)
   Genes: TM0206

52. XMP:pyrophosphate phosphoribosyltransferase, EC 2.4.2.22, 2.4.2.8
   9H-xanthine + 5-phosphoribosyl diphosphate ⇌ diphosphate(3-) + 5'-xanthylate(2-)  (intracellular)
   Genes: TM0206

53. GMP:diphosphate 5-phospho-alpha-D-ribosyltransferase, EC 2.4.2.22, 2.4.2.7, 2.4.2.8
   guanine + 5-phosphoribosyl diphosphate ⇌ diphosphate(3-) + GMP(3-)  (intracellular)
   Genes: TM0206 or TM1384 or MetaCyc_GC6P_219_MONOMER

54. Guanosine 5'-monophosphate phosphohydrolase, EC 3.1.3.1, 3.1.3.2, 3.1.3.25, 3.1.3.31, 3.1.3.5, 3.1.3.6, 3.6.1.11
   guanosine + phosphate ⇌ GMP(3-) + H2O  (intracellular)
   Genes: TM1662 or TM1878

55. GTP diphosphohydrolase (diphosphate-forming), EC 3.5.4.25, 3.6.1.19, 3.6.1.55, 3.6.1.8, 3.6.1.9
   H2O + GTP ⇌ H(+) + diphosphate(3-) + GMP(3-)  (intracellular)
   Genes: TM0159 or TM0360 or TM0913

56. XTP pyrophosphohydrolase, EC 3.6.1.-, 3.6.1.19
   H(+) + diphosphate(3-) + 5'-xanthylate(2-) ⇌ XTP(3-) + H2O  (intracellular)
   Genes: TM0159 or TM0360 or TM0913

57. 2'-Deoxyinosine-5'-triphosphate pyrophosphohydrolase, EC 3.6.1.-, 3.6.1.19
   dITP + H2O ⇌ H(+) + diphosphate(3-) + dIMP  (intracellular)
   Genes: TM0159 or TM0360 or TM0913

58. 1-(5'-Phosphoribosyl)-5-amino-4-imidazolecarboxamide:pyrophosphate phosphoribosyltransferase, EC 2.4.2.7
   5-phosphoribosyl diphosphate + 5-amino-4-imidazolecarboxyamide ⇌ diphosphate(3-) + 5-amino-1-(5-phospho-D-ribosyl)imidazole-4-carboxamide(2-)  (intracellular)
   Genes: TM1384

59. 1-(5'-Phosphoribosyl)-5-amino-4-(N-succinocarboxamide)-imidazole AMP-lyase, EC 4.3.2.2
   (2S)-2-[5-amino-1-(5-O-phosphonato-beta-D-ribosyl)imidazole-4-carboxamido]succinate ⇌ 5-amino-1-(5-phospho-D-ribosyl)imidazole-4-carboxamide(2-) + fumarate(2-)  (intracellular)
   Genes: TM1095 or MetaCyc_GC6P_1124_MONOMER

60. guanosine-3',5'-bis(diphosphate) 3'-diphosphohydrolase, EC 3.1.7.2
   H(+) + guanosine 3',5'-bis(diphosphate) + H2O ⇌ diphosphate(3-) + GDP(2-)  (intracellular)
   Genes: MetaCyc_GC6P_755_MONOMER

61. ATP:GDP phosphotransferase, EC 2.7.4.6, 2.7.4.8
   H(+) + GTP + ADP ⇌ ATP + GDP(2-)  (intracellular)
   Genes: TM0208

62. GTP phosphohydrolase, EC 3.6.1.15, 3.6.1.3, 3.6.1.5, 3.6.5.-, 3.6.5.1, 3.6.5.2, 3.6.5.3, 3.6.5.4, 3.6.5.5, 3.6.5.6, 3.6.5.n1
   H(+) + H2O + GTP ⇌ H(+) + GDP(2-) + phosphate  (intracellular)
   Genes: MetaCyc_GC6P_1542_MONOMER or MetaCyc_GC6P_98_MONOMER

63. Xanthosine 5'-phosphate phosphohydrolase, EC 3.1.3.5
   H2O + 5'-xanthylate(2-) ⇌ xanthosine + phosphate  (intracellular)
   Genes: TM1662 or TM1878

64. Xanthosine:orthophosphate ribosyltransferase, EC 2.4.2.-, 2.4.2.1
   9H-xanthine + alpha-D-ribose 1-phosphate(2-) ⇌ xanthosine + phosphate  (intracellular)
   Genes: TM1596 or TM1737 or MetaCyc_GC6P_1642_MONOMER or MetaCyc_GC6P_1785_MONOMER

65. inosine:phosphate alpha-D-ribosyltransferase, EC 2.4.2.1, 2.4.2.15, 2.4.2.44
   hypoxanthine + alpha-D-ribose 1-phosphate(2-) ⇌ inosine + phosphate  (intracellular)
   Genes: TM1596 or TM1737

66. ATP:D-ribose-5-phosphate diphosphotransferase, EC 2.7.6.1
   H(+) + AMP + 5-phosphoribosyl diphosphate ⇌ ATP + D-ribose 5-phosphate  (intracellular)
   Genes: TM1628 or MetaCyc_GC6P_1674_MONOMER

67. D-Ribose 1,5-phosphomutase, EC 5.4.2.2, 5.4.2.7
   alpha-D-ribose 1-phosphate(2-) ⇌ D-ribose 5-phosphate  (intracellular)
   Genes: TM0167 or MetaCyc_GC6P_168_MONOMER

68. ADP-ribose ribophosphohydrolase, EC 3.6.1.-, 3.6.1.13, 3.6.1.21, 3.6.1.53
   H2O + ADP-D-ribose ⇌ 2 H(+) + AMP + D-ribose 5-phosphate  (intracellular)
   Genes: TM1181

69. 1-(5-Phosphoribosyl)-5-amino-4-carboxyimidazole:L-aspartate ligase (ADP-forming), EC 6.3.2.6
   H(+) + (2S)-2-[5-amino-1-(5-O-phosphonato-beta-D-ribosyl)imidazole-4-carboxamido]succinate + ADP + phosphate ⇌ ATP + L-aspartate(1-) + 5-amino-1-(5-phosphonato-D-ribosyl)imidazole-4-carboxylate  (intracellular)
   Genes: TM1243 or MetaCyc_GC6P_1274_MONOMER

70. 5-carboxyamino-1-(5-phospho-D-ribosyl)imidazole carboxymutase, EC 5.4.99.18
   5-amino-1-(5-phosphonato-D-ribosyl)imidazole-4-carboxylate ⇌ 5-carboxylatoamino-1-(5-O-phosphonato-D-ribosyl)imidazole(3-)  (intracellular)
   Genes: TM0446 or MetaCyc_GC6P_461_MONOMER

71. ATP:AMP phosphotransferase, EC 2.7.4.3
   AMP + ATP ⇌ 2 ADP  (intracellular)
   Genes: TM1479 or MetaCyc_GC6P_1519_MONOMER

72. guanosine 3'-diphosphate 5'-triphosphate 5'-phosphohydrolase, EC 3.6.1.11, 3.6.1.40
   2 H(+) + guanosine 3',5'-bis(diphosphate) + phosphate ⇌ H(+) + guanosine 3'-diphosphate 5'-triphosphate + H2O  (intracellular)
   Genes: TM0195 or MetaCyc_GC6P_208_MONOMER

73. ATP:GTP 3'-diphosphotransferase, EC 2.7.6.5
   H(+) + AMP + guanosine 3'-diphosphate 5'-triphosphate ⇌ ATP + GTP  (intracellular)
   Genes: TM0729 or MetaCyc_GC6P_755_MONOMER

74. ATP phosphohydrolase, EC 3.6.3.6
   H2O + ATP ⇌ H(+) + ADP + phosphate  (intracellular)
   Genes: TM0036 or MetaCyc_GC6P_5_MONOMER

75. ATP:ADP phosphatransferase, EC 2.4.2.12, 2.7.4.6, 3.6.4.10
   ATP + ADP ⇌ ATP + ADP  (intracellular)
   Genes: TM0208

76. ATP:adenosine 5'-phosphotransferase, EC 2.7.1.20, 2.7.1.74
   H(+) + AMP + ADP ⇌ adenosine + ATP  (intracellular)
   Genes: TM1662 or TM1878

77. Adenosine 5'-monophosphate phosphohydrolase, EC 3.1.3.1, 3.1.3.2, 3.1.3.31, 3.1.3.5, 3.1.3.6, 3.6.1.11, 3.6.1.5, 3.6.1.9
   adenosine + phosphate ⇌ AMP + H2O  (intracellular)
   Genes: TM1662 or TM1878

78. Adenosine:phosphate alpha-D-ribosyltransferase, EC 2.4.2.1, 2.4.2.28
   adenosine + phosphate ⇌ adenine + alpha-D-ribose 1-phosphate(2-)  (intracellular)
   Genes: TM1596 or TM1737

79. Adenosine ribohydrolase, EC 3.2.2.1, 3.2.2.7, 3.2.2.8
   H2O + adenosine ⇌ adenine + beta-D-ribose  (intracellular)
   Genes: TM1596 or TM1737

80. guanosine:phosphate alpha-D-ribosyltransferase, EC 2.4.2.1, 2.4.2.15
   guanine + alpha-D-ribose 1-phosphate(2-) ⇌ guanosine + phosphate  (intracellular)
   Genes: TM1596 or TM1737 or MetaCyc_GC6P_1642_MONOMER or MetaCyc_GC6P_1785_MONOMER

Genes: TM0208, MetaCyc_GC6P_221_MONOMER, TM1628, MetaCyc_GC6P_1674_MONOMER, TM0167, MetaCyc_GC6P_168_MONOMER, TM0118, TM1247, MetaCyc_GC6P_1278_MONOMER, TM1250, MetaCyc_GC6P_1281_MONOMER, TM1248, TM1249, TM1766, MetaCyc_GC6P_1279_MONOMER, TM1251, MetaCyc_GC6P_1282_MONOMER, MetaCyc_GC6P_1280_MONOMER, TM1095, MetaCyc_GC6P_1124_MONOMER, TM1243, MetaCyc_GC6P_1274_MONOMER, TM1345, TM0458, TM0459, TM1472, TM1688, TM0385, TM0181, TM0262, TM0461, TM0496, TM0576, TM0686, TM0771, TM1619, TM1479, MetaCyc_GC6P_1519_MONOMER, TM1096, MetaCyc_GC6P_1125_MONOMER, TM1662, TM1878, TM1384, MetaCyc_GC6P_1419_MONOMER, TM1596, TM1737, MetaCyc_GC6P_1642_MONOMER, MetaCyc_GC6P_1785_MONOMER, TM1347, MetaCyc_GC6P_1380_MONOMER, MetaCyc_GC6P_1387_MONOMER, TM1820, MetaCyc_GC6P_1871_MONOMER, MetaCyc_GC6P_141_MONOMER, MetaCyc_GC6P_492_MONOMER, TM0206, MetaCyc_GC6P_219_MONOMER, TM1689, MetaCyc_GC6P_1737_MONOMER, TM0195, MetaCyc_GC6P_208_MONOMER, TM0729, MetaCyc_GC6P_755_MONOMER, TM1244, TM1245, TM1246, MetaCyc_GC6P_1276_MONOMER, MetaCyc_GC6P_1277_MONOMER, TM0159, TM0360, TM0913, TM1181, TM0036, MetaCyc_GC6P_5_MONOMER, TM0447, MetaCyc_GC6P_462_MONOMER, TM0446, MetaCyc_GC6P_461_MONOMER, TM0843, MetaCyc_GC6P_995_MONOMER, MetaCyc_GC6P_1542_MONOMER, MetaCyc_GC6P_98_MONOMER

Subsystem: Purine metabolism